2026098.4 (emmamglass/Gardnerella_Pangenome): Pantothenate and CoA biosynthesis
Organism: Bifidobacteriaceae bacterium NR026
8 reactions and 7 genes.
The model file names no subsystems; reactions are grouped by the subsystem or pathway that their identifiers have in BiGG, VMH, KEGG or MetaCyc, so a group may be only a fragment of its pathway.
The model names genes by KEGG entries, such as gvh:HMPREF9231_0649. These are probably homologs, not this organism's own genes.

1. ATP:pantothenate 4'-phosphotransferase, EC 2.7.1.33, 2.7.1.34
   Pantetheine + ATP ⇌ Phosphopantetheine + ADP + H+  (cytosol)
   Genes: gvh:HMPREF9231_0649

2. Pantetheine-Phosphate Adenylyltransferase, EC 2.7.7.3
   ATP + Phosphopantetheine → Dephospho-CoA + PPi  (cytosol)
   Genes: gvh:HMPREF9231_0402

3. Dephospho-Coa Kinase, EC 2.7.1.24
   ATP + Dephospho-CoA → ADP + CoA + H+  (cytosol)
   Genes: gvh:HMPREF9231_0594 or gvg:HMPREF0421_20978

4. ATP:pantothenate 4'-phosphotransferase, EC 2.7.1.33
   PAN + ATP ⇌ 4-phosphopantothenate + ADP + H+  (cytosol)
   Genes: gvh:HMPREF9231_0649

5. ATP:pantothenate 4'-phosphotransferase, EC 2.7.1.33
   N-Pantothenoylcysteine + ATP ⇌ (R)-4'-Phosphopantothenoyl-L-cysteine + ADP + H+  (cytosol)
   Genes: gvh:HMPREF9231_0649

6. (R)-Pantoate:NADP+ 2-oxidoreductase, EC 1.1.1.169
   Pantoate + NADP ⇌ 2-Dehydropantoate + NADPH + H+  (cytosol)
   Genes: gvh:HMPREF9231_0081

7. Acetolactate Synthase, EC 2.2.1.6
   2 Pyruvate + H+ → ALCTT + CO2  (cytosol)
   Genes: gvg:HMPREF0421_20896

8. CoA:apo-[acyl-carrier-protein] pantetheinephosphotransferase, EC 2.7.8.-, 2.7.8.7
   apo-ACP + CoA ⇌ Adenosine 3-5-bisphosphate + ACP  (cytosol)
   Genes: gvg:HMPREF0421_21225

Genes: gvh:HMPREF9231_0649, gvh:HMPREF9231_0402, gvh:HMPREF9231_0081, gvg:HMPREF0421_20896, gvh:HMPREF9231_0594, gvg:HMPREF0421_20978, gvg:HMPREF0421_21225